GCF_964249425.1 (pascalaldo/bigg_models_data): Purine metabolism
Organism: an organism or community that the file does not name
7 reactions and 4 genes.
The model file names no subsystems; reactions are grouped by the subsystem or pathway that their identifiers have in BiGG, VMH, KEGG or MetaCyc, so a group may be only a fragment of its pathway.

1. DGTP:pyruvate 2-O-phosphotransferase, cytosol, EC 2.7.1.40
   DGDP + H+ + Phosphoenolpyruvate -> DGTP + Pyruvate  (cytosol)
   Genes: CLOINNGCF_964249425_05305

2. ANTDR
   ATP + Reduced FMN -> DATP + FMN C17H19N4O9P + H2O  (cytosol)
   Genes: CLOINNGCF_964249425_09690

3. GDPDPKE
   ATP + GTP + 6 H+ -> AMP + PppGpp  (cytosol)
   Genes: CLOINNGCF_964249425_14755

4. PPGPPDPE
   H2O + PppGpp -> GTP + 7 H+ + Diphosphate  (cytosol)
   Genes: CLOINNGCF_964249425_14755

5. Nucleoside diphosphate kinase  ATPIDP, EC 2.7.4.6
   ATP + IDP <-> ADP + ITP  (cytosol)
   Genes: CLOINNGCF_964249425_16690

6. RNTR2_2
   Reduced FMN + GTP -> DGTP + FMN C17H19N4O9P + H2O  (cytosol)
   Genes: CLOINNGCF_964249425_09690

7. DATP:pyruvate O2-phosphotransferase Purine metabolism EC:2.7.1.40
   DADP + H+ + Phosphoenolpyruvate -> DATP + Pyruvate  (cytosol)
   Genes: CLOINNGCF_964249425_05305